# Metabolic pathways - Pseudomonas viridiflava (part 10 of 10)
KEGG pathway pvd01100
Organism: Pseudomonas viridiflava (Prokaryotes > Bacteria > other Gammaproteobacteria > Pseudomonas)
Genes are placed on KEGG's reference pathway by orthology. The organism may not use every step.
Only part of this genome's gene assignments is listed here.

## Further reactions
  2-Oxosuccinamate <=> Oxaloacetate. 2-Oxosuccinamate + H2O <=> Oxaloacetate + Ammonia (R00348, EC 3.5.1.3). Catalysed by omega-amidase: yafV.
  Acyl-[acyl-carrier protein] <=> trans-2,3-Dehydroacyl-[acyl-carrier protein]. Acyl-[acyl-carrier protein] + NADP+ <=> trans-2,3-Dehydroacyl-[acyl-carrier protein] + NADPH + H+ (R01404, EC 1.3.1.10). Catalysed by enoyl-[acyl-carrier protein] reductase I: fabI.
  5-Methylcytosine <=> Thymine. 5-Methylcytosine + H2O <=> Thymine + Ammonia (R01411, EC 3.5.4.1). Catalysed by cytosine/creatinine deaminase: FCA1.
  D-Xylose <=> D-Xylulose (R01432, EC 5.3.1.5). Catalysed by xylose isomerase: xylA.
  Cob(I)alamin <=> Cobamide coenzyme. ATP + Cob(I)alamin <=> Triphosphate + Cobamide coenzyme (R01492, EC 2.5.1.17). Catalysed by cob(I)alamin adenosyltransferase: CFBP1590__1185; cob(I)alamin adenosyltransferase: cobO.
  2-Amino-2-deoxy-D-gluconate <=> 2-Dehydro-3-deoxy-D-gluconate. 2-Amino-2-deoxy-D-gluconate <=> 2-Dehydro-3-deoxy-D-gluconate + Ammonia (R01544, EC 4.3.1.9). Catalysed by glucosaminate ammonia-lyase: CFBP1590__4340.
  Deoxycytidine <=> dCMP. dCMP + H2O <=> Deoxycytidine + Orthophosphate (R01664, EC 3.1.3.5). Catalysed by 5'-nucleotidase: NT5C1A; 5'/3'-nucleotidase: surE1, surE.
  Pyridoxal <=> Pyridoxine. Pyridoxine + NADP+ <=> Pyridoxal + NADPH + H+ (R01708, EC 1.1.1.65). Catalysed by pyridoxine 4-dehydrogenase: ydbC (CFBP1590__2420).
  Pyridoxal <=> Pyridoxamine. Pyridoxamine + H2O + Oxygen <=> Pyridoxal + Ammonia + Hydrogen peroxide (R01710, EC 1.4.3.5). Catalysed by pyridoxamine 5'-phosphate oxidase: pdxH.
  Pyridoxal <=> Pyridoxine. Pyridoxine + Oxygen <=> Pyridoxal + Hydrogen peroxide (R01711, EC 1.4.3.5). Catalysed by pyridoxamine 5'-phosphate oxidase: pdxH.
  (R)-S-Lactoylglutathione <=> (R)-Lactate. (R)-S-Lactoylglutathione + H2O <=> Glutathione + (R)-Lactate (R01736, EC 3.1.2.6). Catalysed by hydroxyacylglutathione hydrolase: gloB (CFBP1590__3704).
  2-Keto-D-gluconic acid <=> D-Gluconic acid. D-Gluconic acid + NADP+ <=> 2-Keto-D-gluconic acid + NADPH + H+ (R01739, EC 1.1.1.215). Catalysed by glyoxylate/hydroxypyruvate/2-ketogluconate reductase: ghrB.
  O-Acetyl-L-homoserine <=> L-Homoserine. Acetyl-CoA + L-Homoserine <=> CoA + O-Acetyl-L-homoserine (R01776, EC 2.3.1.31). Catalysed by homoserine O-acetyltransferase/O-succinyltransferase: CFBP1590__2906, metX.
  Quinate <=> 3-Dehydroquinate. Quinate + NAD+ <=> 3-Dehydroquinate + NADH + H+ (R01872, EC 1.1.1.24). Catalysed by quinate/shikimate dehydrogenase (NAD+): aroE.
  Quinate <=> 3-Dehydroquinate. Quinate + PQQ <=> PQQH2 + 3-Dehydroquinate (R01873, EC 1.1.5.8). Catalysed by quinate dehydrogenase (quinone): qumA.
  Imidazole-4-acetaldehyde <=> Imidazole-4-acetate. Imidazole-4-acetaldehyde + NAD+ + H2O <=> Imidazole-4-acetate + NADH + H+ (R04065, EC 1.2.1.3). Catalysed by aldehyde dehydrogenase (NAD+): CFBP1590__1751, ald.
  N-Methylhistamine <=> Methylimidazole acetaldehyde. N-Methylhistamine + H2O + Oxygen <=> Methylimidazole acetaldehyde + Ammonia + Hydrogen peroxide (R04674, EC 1.4.3.4). Catalysed by monoamine oxidase: CFBP1590_0475, CFBP1590__2749.
  Mannitol <=> D-Mannitol 1-phosphate. D-Mannitol 1-phosphate + H2O <=> Mannitol + Orthophosphate (R02167, EC 3.1.3.22). Catalysed by mannitol-1-/sugar-/sorbitol-6-phosphatase: CFBP1590__3937.
  Nicotinamide-beta-riboside <=> Nicotinamide D-ribonucleotide. Nicotinamide D-ribonucleotide + H2O <=> Nicotinamide-beta-riboside + Orthophosphate (R02323, EC 3.1.3.5). Catalysed by 5'-nucleotidase: NT5C1A; 5'/3'-nucleotidase: surE1, surE.
  Nicotinamide D-ribonucleotide <=> NAD+. NAD+ + H2O <=> AMP + Nicotinamide D-ribonucleotide (R00103, EC 3.6.1.22, 3.6.1.9). Catalysed by NAD+ diphosphatase: nudC; nucleoside triphosphate diphosphatase: mazG.
  Nicotinamide D-ribonucleotide <=> NAD+. ATP + Nicotinamide D-ribonucleotide <=> Diphosphate + NAD+ (R00137, EC 2.7.7.18). Catalysed by nicotinate-nucleotide adenylyltransferase: nadD, CFBP1590__3664.
  Nicotinamide D-ribonucleotide <=> Nicotinate D-ribonucleotide. Nicotinamide D-ribonucleotide + H2O <=> Nicotinate D-ribonucleotide + Ammonia (R02322, EC 3.5.1.42). Catalysed by nicotinamide-nucleotide amidase: pncC (CFBP1590__4011), CFBP1590__5429.
  Deoxyuridine <=> dUMP. dUMP + H2O <=> Deoxyuridine + Orthophosphate (R02102, EC 3.1.3.5). Catalysed by 5'-nucleotidase: NT5C1A; 5'/3'-nucleotidase: surE1, surE.
  (R)-Lactaldehyde <=> Methylglyoxal. (R)-Lactaldehyde + NAD+ <=> Methylglyoxal + NADH + H+ (R02527, EC 1.1.1.79). Catalysed by glyoxylate/hydroxypyruvate reductase: CFBP1590__5124.
  (R)-S-Lactoylglutathione <=> Methylglyoxal. (R)-S-Lactoylglutathione <=> Glutathione + Methylglyoxal (R02530, EC 4.4.1.5). Catalysed by lactoylglutathione lyase: gloA (CFBP1590__3008).
  beta-D-Fructose 6-phosphate <=> alpha-D-Glucose 6-phosphate. alpha-D-Glucose 6-phosphate <=> beta-D-Fructose 6-phosphate (R02740, EC 5.3.1.9). Catalysed by glucose-6-phosphate isomerase: pgi.
  2-Deoxy-D-ribose 5-phosphate <=> D-Glyceraldehyde 3-phosphate. 2-Deoxy-D-ribose 5-phosphate <=> D-Glyceraldehyde 3-phosphate + Acetaldehyde (R01066, EC 4.1.2.4). Catalysed by deoxyribose-phosphate aldolase: deoC (CFBP1590__4468).
  2-Deoxy-D-ribose 5-phosphate <=> Deoxyribose. 2-Deoxy-D-ribose 5-phosphate + ADP <=> Deoxyribose + ATP (R02750, EC 2.7.1.15). Catalysed by ribokinase: rbsK.
  3-Oxoacyl-[acyl-carrier protein] <=> (3R)-3-Hydroxyacyl-[acyl-carrier protein]. (3R)-3-Hydroxyacyl-[acyl-carrier protein] + NADP+ <=> 3-Oxoacyl-[acyl-carrier protein] + NADPH + H+ (R02767, EC 1.1.1.100). Catalysed by 3-oxoacyl-[acyl-carrier protein] reductase: fabG, CFBP1590_0904, CFBP1590__1194, CFBP1590__1356, bdcA.
  (3R)-3-Hydroxyacyl-[acyl-carrier protein] <=> trans-2,3-Dehydroacyl-[acyl-carrier protein]. (3R)-3-Hydroxyacyl-[acyl-carrier protein] <=> trans-2,3-Dehydroacyl-[acyl-carrier protein] + H2O (R10208, EC 4.2.1.59). Catalysed by 3-hydroxyacyl-[acyl-carrier protein] dehydratase / trans-2-decenoyl-[acyl-carrier protein] isomerase: fabA; 3-hydroxyacyl-[acyl-carrier-protein] dehydratase: fabZ.
  UDP-N-acetylmuramoyl-L-alanine <=> UDP-N-acetylmuramoyl-L-alanyl-D-glutamate. ATP + UDP-N-acetylmuramoyl-L-alanine + D-Glutamate <=> ADP + Orthophosphate + UDP-N-acetylmuramoyl-L-alanyl-D-glutamate (R02783, EC 6.3.2.9). Catalysed by UDP-N-acetylmuramoylalanine--D-glutamate ligase: murD (CFBP1590__1171).
  UDP-N-acetylmuramoyl-L-alanyl-gamma-D-glutamyl-L-lysine <=> UDPMurNAc(oyl-L-Ala-D-gamma-Glu-L-Lys-D-Ala-D-Ala). ATP + UDP-N-acetylmuramoyl-L-alanyl-gamma-D-glutamyl-L-lysine + D-Alanyl-D-alanine <=> ADP + Orthophosphate + UDPMurNAc(oyl-L-Ala-D-gamma-Glu-L-Lys-D-Ala-D-Ala) (R04573, EC 6.3.2.10). Catalysed by UDP-N-acetylmuramoyl-tripeptide--D-alanyl-D-alanine ligase: murF.
  UDPMurNAc(oyl-L-Ala-D-gamma-Glu-L-Lys-D-Ala-D-Ala) <=> MurAc(oyl-L-Ala-D-gamma-Glu-L-Lys-D-Ala-D-Ala)-diphospho-undecaprenol. UDPMurNAc(oyl-L-Ala-D-gamma-Glu-L-Lys-D-Ala-D-Ala) + di-trans,poly-cis-Undecaprenyl phosphate <=> UMP + MurAc(oyl-L-Ala-D-gamma-Glu-L-Lys-D-Ala-D-Ala)-diphospho-undecaprenol (R05629, EC 2.7.8.13). Catalysed by phospho-N-acetylmuramoyl-pentapeptide-transferase: mraY.
  MurAc(oyl-L-Ala-D-gamma-Glu-L-Lys-D-Ala-D-Ala)-diphospho-undecaprenol <=> Undecaprenyl-diphospho-N-acetylmuramoyl-(N-acetylglucosamine)-L-alanyl-gamma-D-glutamyl-L-lysyl-D-alanyl-D-alanine. MurAc(oyl-L-Ala-D-gamma-Glu-L-Lys-D-Ala-D-Ala)-diphospho-undecaprenol + UDP-N-acetyl-alpha-D-glucosamine <=> Undecaprenyl-diphospho-N-acetylmuramoyl-(N-acetylglucosamine)-L-alanyl-gamma-D-glutamyl-L-lysyl-D-alanyl-D-alanine + UDP (R05662, EC 2.4.1.227). Catalysed by UDP-N-acetylglucosamine--N-acetylmuramyl-(pentapeptide) pyrophosphoryl-undecaprenol N-acetylglucosamine transferase: murG.
  XTP <=> Xanthosine 5'-phosphate. XTP + H2O <=> Xanthosine 5'-phosphate + Diphosphate (R02720, EC 3.6.1.66). Catalysed by XTP/dITP diphosphohydrolase: CFBP1590__4881.
  5-Hydroxyindoleacetaldehyde <=> Serotonin. Serotonin + H2O + Oxygen <=> 5-Hydroxyindoleacetaldehyde + Ammonia + Hydrogen peroxide (R02908, EC 1.4.3.4). Catalysed by monoamine oxidase: CFBP1590_0475, CFBP1590__2749.
  Pantetheine <=> Pantetheine 4'-phosphate. ATP + Pantetheine <=> ADP + Pantetheine 4'-phosphate (R02971, EC 2.7.1.33). Catalysed by type III pantothenate kinase: coaX.
  UDP-N-acetylmuramoyl-L-alanine <=> UDP-N-acetylmuramate. ATP + UDP-N-acetylmuramate + L-Alanine <=> ADP + Orthophosphate + UDP-N-acetylmuramoyl-L-alanine (R03193, EC 6.3.2.8). Catalysed by UDP-N-acetylmuramate--alanine ligase: murC (CFBP1590__1174).
  4-Trimethylammoniobutanal <=> 4-Trimethylammoniobutanoate. 4-Trimethylammoniobutanal + NAD+ + H2O <=> 4-Trimethylammoniobutanoate + NADH + H+ (R03283, EC 1.2.1.3). Catalysed by aldehyde dehydrogenase (NAD+): CFBP1590__1751, ald.
  2-Carboxy-2,5-dihydro-5-oxofuran-2-acetate <=> 3-Carboxy-cis,cis-muconate (R03307, EC 5.5.1.2). Catalysed by 3-carboxy-cis,cis-muconate cycloisomerase: pcaB (CFBP1590__2176).
  3-Carboxy-cis,cis-muconate <=> 3,4-Dihydroxybenzoate. 3,4-Dihydroxybenzoate + Oxygen <=> 3-Carboxy-cis,cis-muconate (R01631, EC 1.13.11.3). Catalysed by protocatechuate 3,4-dioxygenase, alpha subunit: pcaG (CFBP1590__2174); protocatechuate 3,4-dioxygenase, beta subunit: pcaH (CFBP1590__2173).
  2-Carboxy-2,5-dihydro-5-oxofuran-2-acetate <=> 2-Oxo-2,3-dihydrofuran-5-acetate. 2-Carboxy-2,5-dihydro-5-oxofuran-2-acetate <=> 2-Oxo-2,3-dihydrofuran-5-acetate + CO2 (R03470, EC 4.1.1.44). Catalysed by 4-carboxymuconolactone decarboxylase: CFBP1590__1101, pcaC (CFBP1590__2177), CFBP1590__3679.
  3'-AMP <=> Adenosine. 3'-AMP + H2O <=> Adenosine + Orthophosphate (R01562, EC 3.1.3.6). Catalysed by 5'/3'-nucleotidase: surE1, surE.
  3'-UMP <=> Uridine. 3'-UMP + H2O <=> Uridine + Orthophosphate (R01877, EC 3.1.3.6). Catalysed by 5'/3'-nucleotidase: surE1, surE.
  Carbamate <=> Carbamoyl phosphate. ATP + Carbamate <=> ADP + Carbamoyl phosphate (R01395, EC 6.3.5.5). Catalysed by carbamoyl-phosphate synthase large subunit: carB; carbamoyl-phosphate synthase small subunit: carA.
  D-Allose 6-phosphate <=> D-Allulose 6-phosphate (R09030, EC 5.3.1.6). Catalysed by ribose 5-phosphate isomerase B: CFBP1590__2695.
  Hydrogen selenide <=> Selenophosphoric acid. ATP + Hydrogen selenide + H2O <=> AMP + Selenophosphoric acid + Orthophosphate (R03595, EC 2.7.9.3). Catalysed by selenide, water dikinase: selD (CFBP1590_0959).
  Glutaminyl-tRNA <=> L-Glutamine. ATP + L-Glutamine + tRNA(Gln) <=> AMP + Diphosphate + Glutaminyl-tRNA (R03652, EC 6.1.1.18). Catalysed by glutaminyl-tRNA synthetase: glnS (CFBP1590__3727).
  Aminoacetone <=> Methylglyoxal. Aminoacetone + H2O + Oxygen <=> Methylglyoxal + Ammonia + Hydrogen peroxide (R02529, EC 1.4.3.4). Catalysed by monoamine oxidase: CFBP1590_0475, CFBP1590__2749.
  Phylloquinone <=> Phylloquinol. Phylloquinone + NADH + H+ <=> Phylloquinol + NAD+ (R03816, EC 1.6.5.2). Catalysed by NAD(P)H dehydrogenase (quinone): CFBP1590__1604, CFBP1590__2778; NAD(P)H dehydrogenase (quinone): CFBP1590__1559; NAD(P)H dehydrogenase (quinone): CFBP1590__2982, qorB.
  Glutaminyl-tRNA <=> L-Glutamyl-tRNA(Gln). Glutaminyl-tRNA + L-Glutamate + Orthophosphate + ADP <=> L-Glutamyl-tRNA(Gln) + L-Glutamine + ATP + H2O (R03905, EC 6.3.5.7). Catalysed by aspartyl-tRNA(Asn)/glutamyl-tRNA(Gln) amidotransferase subunit A: gatA (CFBP1590__1105), CFBP1590__1290, CFBP1590__1352; aspartyl-tRNA(Asn)/glutamyl-tRNA(Gln) amidotransferase subunit B: gatB (CFBP1590__1104); aspartyl-tRNA(Asn)/glutamyl-tRNA(Gln) amidotransferase subunit C: gatC (CFBP1590__1106).
  3'-CMP <=> Cytidine. 3'-CMP + H2O <=> Cytidine + Orthophosphate (R02370, EC 3.1.3.6). Catalysed by 5'/3'-nucleotidase: surE1, surE.
  2-Hydroxyglutarate <=> 2-Hydroxyglutaryl-CoA. Acetyl-CoA + 2-Hydroxyglutarate <=> Acetate + 2-Hydroxyglutaryl-CoA (R04000, EC 2.8.3.12). Catalysed by glutaconate CoA-transferase, subunit A: catI (CFBP1590__1261); glutaconate CoA-transferase, subunit B: catJ (CFBP1590__1262).
  3-Hydroxyisovaleryl-CoA <=> 3-Methylcrotonyl-CoA. 3-Hydroxyisovaleryl-CoA <=> 3-Methylcrotonyl-CoA + H2O (R04137, EC 4.2.1.17). Catalysed by enoyl-CoA hydratase: fadB1; 3-hydroxyacyl-CoA dehydrogenase / enoyl-CoA hydratase / 3-hydroxybutyryl-CoA epimerase / enoyl-CoA isomerase: fadB.
  (2S,3S)-3-Hydroxy-2-methylbutanoyl-CoA <=> 2-Methylacetoacetyl-CoA. (2S,3S)-3-Hydroxy-2-methylbutanoyl-CoA + NAD+ <=> 2-Methylacetoacetyl-CoA + NADH + H+ (R04203, EC 1.1.1.35). Catalysed by 3-hydroxyacyl-CoA dehydrogenase / enoyl-CoA hydratase / 3-hydroxybutyryl-CoA epimerase / enoyl-CoA isomerase: fadB.
  (2S,3S)-3-Hydroxy-2-methylbutanoyl-CoA <=> 2-Methylbut-2-enoyl-CoA. (2S,3S)-3-Hydroxy-2-methylbutanoyl-CoA <=> 2-Methylbut-2-enoyl-CoA + H2O (R04204, EC 4.2.1.17). Catalysed by enoyl-CoA hydratase: fadB1; 3-hydroxyacyl-CoA dehydrogenase / enoyl-CoA hydratase / 3-hydroxybutyryl-CoA epimerase / enoyl-CoA isomerase: fadB.
  2-Methylbut-2-enoyl-CoA <=> (S)-2-Methylbutanoyl-CoA. (S)-2-Methylbutanoyl-CoA + Acceptor <=> 2-Methylbut-2-enoyl-CoA + Reduced acceptor (R03172, EC 1.3.8.7). Catalysed by acyl-CoA dehydrogenase: Acad10.
  5-Hydroxyindoleacetaldehyde <=> 5-Hydroxyindoleacetate. 5-Hydroxyindoleacetaldehyde + NAD+ + H2O <=> 5-Hydroxyindoleacetate + H+ + NADH (R04903, EC 1.2.1.3). Catalysed by aldehyde dehydrogenase (NAD+): CFBP1590__1751, ald.
  5-Hydroxykynurenamine <=> 4,6-Dihydroxyquinoline. 5-Hydroxykynurenamine + H2O + Oxygen <=> 4,6-Dihydroxyquinoline + Ammonia + Hydrogen peroxide + H2O (R04908, EC 1.4.3.4). Catalysed by monoamine oxidase: CFBP1590_0475, CFBP1590__2749.
  L-Selenocystathionine <=> Selenohomocysteine. L-Selenocystathionine + H2O <=> Selenohomocysteine + Ammonia + Pyruvate (R04941, EC 4.4.1.13). Catalysed by cysteine-S-conjugate beta-lyase: metC.
  Selenohomocysteine <=> L-Selenomethionine. Selenohomocysteine + 5-Methyltetrahydropteroyltri-L-glutamate <=> L-Selenomethionine + Tetrahydropteroyltri-L-glutamate (R09365, EC 2.1.1.13, 2.1.1.14). Catalysed by 5-methyltetrahydrofolate--homocysteine methyltransferase: metH; 5-methyltetrahydropteroyltriglutamate--homocysteine methyltransferase: metE.
  L-Selenomethionine <=> Selenomethionyl-tRNA(Met). ATP + L-Selenomethionine + tRNA(Met) <=> AMP + Diphosphate + Selenomethionyl-tRNA(Met) (R04773, EC 6.1.1.10). Catalysed by methionyl-tRNA synthetase: metG (CFBP1590__1409), CFBP1590__2857.
  Guanosine 3'-phosphate <=> Guanosine. Guanosine 3'-phosphate + H2O <=> Guanosine + Orthophosphate (R02148, EC 3.1.3.6). Catalysed by 5'/3'-nucleotidase: surE1, surE.
  trans-3-Chloroacrylic acid <=> trans-3-Chloroallyl aldehyde. trans-3-Chloroallyl aldehyde + H2O <=> trans-3-Chloroacrylic acid + 2 H+ (R05237, EC 1.2.1.3). Catalysed by aldehyde dehydrogenase (NAD+): CFBP1590__1751, ald.
  trans-3-Chloroallyl aldehyde <=> trans-3-Chloro-2-propene-1-ol. trans-3-Chloro-2-propene-1-ol + NAD+ <=> trans-3-Chloroallyl aldehyde + NADH + H+ (R05233, EC 1.1.1.1). Catalysed by S-(hydroxymethyl)glutathione dehydrogenase / alcohol dehydrogenase: frmA.
  cis-3-Chloroacrylic acid <=> cis-3-Chloroallyl aldehyde. cis-3-Chloroallyl aldehyde + H2O <=> cis-3-Chloroacrylic acid + 2 H+ (R05238, EC 1.2.1.3). Catalysed by aldehyde dehydrogenase (NAD+): CFBP1590__1751, ald.
  cis-3-Chloroallyl aldehyde <=> cis-3-Chloro-2-propene-1-ol. cis-3-Chloro-2-propene-1-ol + NAD+ <=> cis-3-Chloroallyl aldehyde + NADH + H+ (R05234, EC 1.1.1.1). Catalysed by S-(hydroxymethyl)glutathione dehydrogenase / alcohol dehydrogenase: frmA.
  Chloroacetic acid <=> Chloroacetaldehyde. Chloroacetaldehyde + NAD+ + H2O <=> Chloroacetic acid + NADH + H+ (R05286, EC 1.2.1.3). Catalysed by aldehyde dehydrogenase (NAD+): CFBP1590__1751, ald.
  Chloroacetic acid <=> Glycolate. Chloroacetic acid + H2O <=> Glycolate + Hydrochloric acid (R05287, EC 3.8.1.2). Catalysed by 2-haloacid dehalogenase: CFBP1590_0338, CFBP1590__2991.
  cis-2-Chloro-4-carboxymethylenebut-2-en-1,4-olide <=> 2-Chloromaleylacetate. cis-2-Chloro-4-carboxymethylenebut-2-en-1,4-olide + H2O <=> 2-Chloromaleylacetate (R05511, EC 3.1.1.45). Catalysed by carboxymethylenebutenolidase: yghX.
  Biuret <=> Urea-1-carboxylate. Biuret + H2O <=> Urea-1-carboxylate + Ammonia (R05563, EC 3.5.1.84). Catalysed by biuret amidohydrolase: CFBP1590__4588.
  D-Galactarate <=> 5-Dehydro-4-deoxy-D-glucarate. D-Galactarate <=> 5-Dehydro-4-deoxy-D-glucarate + H2O (R05608, EC 4.2.1.42). Catalysed by galactarate dehydratase: garD (CFBP1590__4628).
  Cobalt-precorrin 3 <=> Cobalt-precorrin 4. Cobalt-precorrin 3 + S-Adenosyl-L-methionine <=> Cobalt-precorrin 4 + S-Adenosyl-L-homocysteine (R05809, EC 2.1.1.131). Catalysed by cobalt-precorrin 5A hydrolase / cobalt-factor III methyltransferase / precorrin-3B C17-methyltransferase: CFBP1590_0857.
  L-Allothreonine <=> Glycine. L-Allothreonine <=> Glycine + Acetaldehyde (R06171, EC 4.1.2.48). Catalysed by threonine aldolase: ltaE.
  (R,R)-Tartaric acid <=> 2-Hydroxy-3-oxosuccinate. (R,R)-Tartaric acid + NAD+ <=> 2-Hydroxy-3-oxosuccinate + NADH + H+ (R06180, EC 1.1.1.93). Catalysed by tartrate dehydrogenase/decarboxylase / D-malate dehydrogenase: CFBP1590__2524.
  4-Fluoromuconolactone <=> 2-Maleylacetate. 4-Fluoromuconolactone + H2O <=> 2-Maleylacetate + Hydrofluoric acid (R08121, EC 3.1.1.45). Catalysed by carboxymethylenebutenolidase: yghX.
  1D-chiro-Inositol <=> 1-Keto-D-chiro-inositol. 1D-chiro-Inositol + NAD+ <=> 1-Keto-D-chiro-inositol + NADH + H+ (R09951, EC 1.1.1.369). Catalysed by myo-inositol 2-dehydrogenase / D-chiro-inositol 1-dehydrogenase: CFBP1590__2903, iolG.
  1-Keto-D-chiro-inositol <=> 2,4,6/3,5-Pentahydroxycyclohexanone (R09952, EC 5.3.99.11). Catalysed by 2-keto-myo-inositol isomerase: CFBP1590__3373.
  Linamarin <=> Acetone cyanohydrin. Linamarin + H2O <=> Acetone cyanohydrin + beta-D-Glucose (R10040, EC 3.2.1.21). Catalysed by beta-glucosidase: bglX, CFBP1590__1731, CFBP1590__2370, CFBP1590__3220.
  Biotin sulfoxide <=> Biotin. Biotin sulfoxide + NADPH + H+ <=> Biotin + NADP+ + H2O (R10127, EC 1.-.-.-). Catalysed by biotin/methionine sulfoxide reductase: dorA (CFBP1590__1670).
  2-Dehydro-3-deoxy-L-fuconate <=> 2,4-Diketo-3-deoxy-L-fuconate. 2-Dehydro-3-deoxy-L-fuconate + NAD+ <=> 2,4-Diketo-3-deoxy-L-fuconate + NADH + H+ (R10690, EC 1.1.1.434). Catalysed by 2-dehydro-3-deoxy-L-fuconate 4-dehydrogenase: CFBP1590_0777.
  L-Allothreonine <=> L-2-Amino-3-oxobutanoic acid. L-Allothreonine + NADP+ <=> L-2-Amino-3-oxobutanoic acid + NADPH + H+ (R10851, EC 1.1.1.381). Catalysed by 3-hydroxy acid dehydrogenase / malonic semialdehyde reductase: isfD.
  (S)-2-Aminobutanoate <=> 2-Oxobutanoate. (S)-2-Aminobutanoate + 2-Oxoglutarate <=> 2-Oxobutanoate + L-Glutamate (R10991, EC 2.6.1.42). Catalysed by branched-chain amino acid aminotransferase: ilvE.
  (S)-2-Aminobutanoate <=> gamma-L-Glutamyl-L-2-aminobutyrate. ATP + L-Glutamate + (S)-2-Aminobutanoate <=> ADP + Orthophosphate + gamma-L-Glutamyl-L-2-aminobutyrate (R10993, EC 6.3.2.2). Catalysed by glutamate---cysteine ligase: gshA.
  gamma-L-Glutamyl-L-2-aminobutyrate <=> Ophthalmate. ATP + gamma-L-Glutamyl-L-2-aminobutyrate + Glycine <=> ADP + Orthophosphate + Ophthalmate (R10994, EC 6.3.2.3). Catalysed by glutathione synthase: gshB.
  H. pylori KDO2-lipid IVA <=> Stearoyl-KDO2-lipid IVA. Octadecanoyl-[acyl-carrier protein] + H. pylori KDO2-lipid IVA <=> Stearoyl-KDO2-lipid IVA + Acyl-carrier protein (R12193, EC 2.3.1.-). Catalysed by Kdo2-lipid IVA lauroyltransferase/acyltransferase: CFBP1590_0092, htrB.
  Acyl-[acyl-carrier protein] <=> Acyl phosphate. Acyl-[acyl-carrier protein] + Orthophosphate <=> Acyl phosphate + Acyl-carrier protein (R12240, EC 2.3.1.274). Catalysed by phosphate acyltransferase: plsX (CFBP1590__3814).
  Daidzin <=> Daidzein. Daidzin + H2O <=> Daidzein + beta-D-Glucose (R13051, EC 3.2.1.21). Catalysed by beta-glucosidase: bglX, CFBP1590__1731, CFBP1590__2370, CFBP1590__3220.
  Acyl-[acyl-carrier protein] + Malonyl-[acyl-carrier protein] <=> 3-Oxoacyl-[acyl-carrier protein] + CO2 + Acyl-carrier protein (R02768, EC 2.3.1.179, 2.3.1.41). Catalysed by 3-oxoacyl-[acyl-carrier-protein] synthase I: CFBP1590_0444, fabB; 3-oxoacyl-[acyl-carrier-protein] synthase II: CFBP1590_0441, fabF.

## Other genes on the map
  fixN (CFBP1590__1873): Cytochrome c oxidase subunit 1 homolog, bacteroid [K00404; EC 7.1.1.9]
  ccoP2 (CFBP1590__1870): cytochrome c oxidase cbb3-type subunit III [K00406]
  petA (CFBP1590__1154): Ubiquinol-cytochrome c reductase iron-sulfur subunit [K00411; EC 7.1.1.8]
  petB (CFBP1590__1155): ubiquinol-cytochrome c reductase cytochrome b subunit [K00412]
  petC (CFBP1590__1156): ubiquinol-cytochrome c reductase cytochrome c1 subunit [K00413]
  CFBP1590__5033: fatty acid desaturase [K00507; EC 1.14.19.1]
  atpB (CFBP1590__5452): ATP synthase subunit a [K02108]
  atpF (CFBP1590__5450): F-type H+-transporting ATPase subunit b [K02109]
  atpA (CFBP1590__5448): ATP synthase subunit alpha [K02111; EC 7.1.2.2, 7.2.2.1]
  atpD (CFBP1590__5446): ATP synthase subunit beta [K02112; EC 7.1.2.2, 7.2.2.1]
  atpH (CFBP1590__5449): F-type H+-transporting ATPase subunit delta [K02113]
  atpC (CFBP1590__5445): F-type H+-transporting ATPase subunit epsilon [K02114]
  atpG (CFBP1590__5447): F-type H+-transporting ATPase subunit gamma [K02115]
  CFBP1590_0136: cytochrome C oxidase assembly protein [K02258]
  ctaD (CFBP1590_0135): Probable cytochrome c oxidase subunit 1 [K02274; EC 7.1.1.9]
  CFBP1590_0133: cytochrome c oxidase subunit II [K02275; EC 7.1.1.9]
  CFBP1590_0137: cytochrome c oxidase subunit III [K02276; EC 7.1.1.9]
  cyoC (CFBP1590__2263): cytochrome o ubiquinol oxidase subunit III [K02299]
  cyoC (CFBP1590__4200): cytochrome o ubiquinol oxidase subunit III [K02299]
  rfaC (CFBP1590__4817): Lipopolysaccharide heptosyltransferase 1 [K02841; EC 2.4.99.23]
  rfaF (CFBP1590__4818): ADP-heptose--LPS heptosyltransferase 2 [K02843; EC 2.4.99.24]
  rfaG (CFBP1590__4816): UDP-glucose:(heptosyl)LPS alpha-1,3-glucosyltransferase [K02844; EC 2.4.1.-]
  rfaP (CFBP1590__4815): Lipopolysaccharide core heptose(I) kinase RfaP [K02848; EC 2.7.1.235]
  ftsI (CFBP1590__1167): Peptidoglycan synthase FtsI [K03587; EC 3.4.16.4]
  mtgA (CFBP1590__4888): Monofunctional biosynthetic peptidoglycan transglycosylase [K03814; EC 2.4.99.28]
  vanA (CFBP1590__2812): Vanillate O-demethylase oxygenase subunit [K03862; EC 1.14.13.82]
  vanB (CFBP1590__2813): vanillate monooxygenase ferredoxin subunit [K03863]
  ndh (CFBP1590__1038): NADH dehydrogenase [K03885; EC 1.6.5.9]
  mrcB (CFBP1590__4465): Penicillin-binding protein 1B [K05365; EC 2.4.99.28, 3.4.16.4]
  mrcA (CFBP1590__4974): Penicillin-binding protein 1A [K05366; EC 2.4.99.28, 3.4.16.4]
  pbpC (CFBP1590_0883): Penicillin-binding protein 1C [K05367; EC 2.4.99.28]
  mrdA (CFBP1590_0840): Penicillin-binding protein 2 [K05515; EC 3.4.16.4]
  mrdA (CFBP1590__3109): Penicillin-binding protein 2 [K05515; EC 3.4.16.4]
  dacC (CFBP1590_0845): D-alanyl-D-alanine carboxypeptidase DacC [K07258; EC 3.4.16.4]
  CFBP1590__2159: D-alanyl-D-alanine carboxypeptidase/D-alanyl-D-alanine-endopeptidase [K07259; EC 3.4.16.4, 3.4.21.-]
  CFBP1590__2854: lysine N6-hydroxylase/L-ornithine N5-oxygenase [K10531; EC 1.14.13.195, 1.14.13.196]
  yihS (CFBP1590__3186): Uncharacterized sugar isomerase YihS [K18479; EC 5.3.1.31]

## Modules complete in this genome
  Valine/isoleucine biosynthesis, pyruvate => valine / 2-oxobutanoate => isoleucine (M00019)
  Serine biosynthesis, glycerate-3P => serine (M00020)
  Cysteine biosynthesis, serine => cysteine (M00021)
  Shikimate pathway, phosphoenolpyruvate + erythrose-4P => chorismate (M00022)
  Tryptophan biosynthesis, chorismate => tryptophan (M00023)
  Phenylalanine biosynthesis, chorismate => phenylpyruvate => phenylalanine (M00024)
  Riboflavin biosynthesis, plants and bacteria, GTP => riboflavin/FMN/FAD (M00125)
  Tetrahydrofolate biosynthesis, GTP => THF (M00126)
  C10-C20 isoprenoid biosynthesis, bacteria (M00364)
  Histidine biosynthesis, PRPP => histidine (M00026)
  Ornithine biosynthesis, glutamate => ornithine (M00028)
  De novo purine biosynthesis, PRPP + glutamine => IMP (M00048)
  Adenine ribonucleotide biosynthesis, IMP => ADP,ATP (M00049)
  Guanine ribonucleotide biosynthesis, IMP => GDP,GTP (M00050)
  Pyrimidine ribonucleotide biosynthesis, UMP => UDP/UTP,CDP/CTP (M00052)
  Cytochrome c oxidase, cbb3-type (M00156)
  Deoxyribonucleotide biosynthesis, ADP/GDP/CDP/UDP => dATP/dGTP/dCTP/dUTP (M00053)
  Methionine salvage pathway (M00034)
  Tyrosine biosynthesis, chorismate => arogenate => tyrosine (M00040)
  beta-Oxidation, acyl-CoA synthesis (M00086)
  CMP-KDO biosynthesis, ribulose-5P => CMP-KDO (M00063)
  Tyrosine degradation, tyrosine => homogentisate (M00044)
  Histidine degradation, histidine => N-formiminoglutamate => glutamate (M00045)
  NADH:quinone oxidoreductase, prokaryotes (M00144)
  Succinate dehydrogenase, prokaryotes (M00149)
  Citrate cycle, first carbon oxidation, oxaloacetate => 2-oxoglutarate (M00010)
  Citrate cycle, second carbon oxidation, 2-oxoglutarate => oxaloacetate (M00011)
  Glycolysis, core module involving three-carbon compounds (M00002)
  Gluconeogenesis, oxaloacetate => fructose-6P (M00003)
  Pentose phosphate pathway (Pentose phosphate cycle) (M00004)
  PRPP biosynthesis, ribose-5P => PRPP (M00005)
  Pentose phosphate pathway, oxidative phase, glucose-6P => ribulose-5P (M00006)
  NAD biosynthesis, aspartate => quinolinate => NAD (M00115)
  Ubiquinone biosynthesis, prokaryotes, chorismate (+ polyprenyl-PP) => ubiquinol (M00117)
  Glutathione biosynthesis, glutamate => glutathione (M00118)
  Pantothenate biosynthesis, valine/L-aspartate => pantothenate (M00119)
  Pentose phosphate pathway, non-oxidative phase, fructose-6P => ribose-5P (M00007)
  Entner-Doudoroff pathway, glucose-6P => glyceraldehyde-3P + pyruvate (M00008)
  Citrate cycle (TCA cycle, Krebs cycle) (M00009)
  Proline biosynthesis, glutamate => proline (M00015)
  Lysine biosynthesis, succinyl-DAP pathway, aspartate => lysine (M00016)
  Threonine biosynthesis, aspartate => homoserine => threonine (M00018)
  Coenzyme A biosynthesis, pantothenate => CoA (M00120)
  Heme biosynthesis, plants and bacteria, glutamate => heme (M00121)
  Cobalamin biosynthesis, cobyrinate a,c-diamide => cobalamin (M00122)
  Biotin biosynthesis, pimeloyl-ACP/CoA => biotin (M00123)
  Pyridoxal phosphate biosynthesis, erythrose-4P => pyridoxal-P (M00124)
  C5 isoprenoid biosynthesis, non-mevalonate pathway (M00096)
  Lycopene biosynthesis, geranylgeranyl-PP => lycopene (M00097)
  Assimilatory sulfate reduction, sulfate => H2S (M00176)
  Purine degradation, xanthine => urea (M00546)
  Cytochrome bc1 complex respiratory unit (M00151)
  Cytochrome c oxidase, prokaryotes (M00155)
  UDP-Glc biosynthesis, Glc => UDP-Glc (M00549)
  Galactonate degradation, De Ley-Doudoroff pathway, galactonate => glycerate-3P (M00552)
  Betaine biosynthesis, choline => betaine (M00555)
  Glycine cleavage system (M00621)
  Und-P-alpha-L-Ara4N biosynthesis, UDP-Glc => UDP-L-Ara4FN => Und-P-alpha-L-Ara4N (M00761)
  Isoleucine biosynthesis, threonine => 2-oxobutanoate => isoleucine (M00570)
  Pimeloyl-ACP biosynthesis, BioC-BioH pathway, malonyl-ACP => pimeloyl-ACP (M00572)
  F-type ATPase, prokaryotes and chloroplasts (M00157)
  Leucine biosynthesis, 2-oxoisovalerate => 2-oxoisocaproate (M00432)
  Fatty acid biosynthesis, initiation (M00082)
  Fatty acid biosynthesis, elongation (M00083)
  Pyruvate oxidation, pyruvate => acetyl-CoA (M00307)
  beta-Oxidation (M00087)
  Phosphatidylethanolamine (PE) biosynthesis, PA => PS => PE (M00093)
  Arginine biosynthesis, ornithine => arginine (M00844)
  Siroheme biosynthesis, glutamyl-tRNA => siroheme (M00846)
  dTDP-L-Rha biosynthesis, Glc-1P => dTDP-L-Rha (M00793)
  Arginine succinyltransferase pathway, arginine => glutamate (M00879)
  Lipoic acid biosynthesis, plants and bacteria, octanoyl-ACP => dihydrolipoyl-E2/H (M00881)
  Molybdenum cofactor biosynthesis, GTP => molybdenum cofactor (M00880)
  Pyrimidine deoxyribonucleotide biosynthesis, UDP => dTTP (M00938)
  Pyrimidine degradation, uracil => 3-hydroxypropanoate (M00939)
  Betaine degradation, bacteria, betaine => pyruvate (M00975)
  Proline degradation, proline => glutamate (M00970)
  Lysine degradation, bacteria, L-lysine => glutarate => succinate/acetyl-CoA (M00957)
  Guanine ribonucleotide degradation, GMP => Urate (M00959)
  UDP-GlcNAc biosynthesis, prokaryotes, Fru-6P => UDP-GlcNAc (M00909)
  Adenine ribonucleotide degradation, AMP => Urate (M00958)
  UDP-MurNAc biosynthesis, Fru-6P => UDP-MurNAc (M00995)
  PreQ1 biosynthesis, GTP => 7-Aminomethyl-7-deazaguanine (M00988)
  Achromobactin biosynthesis, serine + citrate => achromobactin (M01058)
  UDP-GlcA/GalA biosynthesis, UDP-Glc => UDP-GlcA => UDP-GalA (M00999)
  GDP-D-Rha4N biosynthesis, Fru-6P => GDP-D-Rha4N (M01006)
  UDP-QuiNAc biosynthesis, UDP-GlcNAc => UDP-QuiNAc (M01009)
  UDP-MurNAc biosynthesis, anhMurNAc => UDP-MurNAc (M00996)
  UDP-Galf biosynthesis, UDP-Glc => UDP-Galf (M01004)
  Zeaxanthin biosynthesis, lycopene => beta-carotene => zeaxanthin (M01045)
  Methylcitrate cycle (M00982)
  GDP-Man biosynthesis, Fru-6P => GDP-Man (M01000)
  GDP-6-deoxy-Tal biosynthesis, GDP-Man => GDP-6-deoxy-Tal (M01019)

## Related pathways
  Glycolysis / Gluconeogenesis; Citrate cycle (TCA cycle); Pentose phosphate pathway; Pentose and glucuronate interconversions; Fructose and mannose metabolism; Galactose metabolism; Ascorbate and aldarate metabolism; Fatty acid biosynthesis; Fatty acid degradation; Mycolic acid biosynthesis; Ubiquinone and other terpenoid-quinone biosynthesis; Oxidative phosphorylation; Arginine biosynthesis; Purine metabolism; Pyrimidine metabolism; Alanine, aspartate and glutamate metabolism; Glycine, serine and threonine metabolism; Monobactam biosynthesis; Cysteine and methionine metabolism; Valine, leucine and isoleucine degradation; Valine, leucine and isoleucine biosynthesis; Lysine biosynthesis; Lysine degradation; Penicillin and cephalosporin biosynthesis; Arginine and proline metabolism; Carbapenem biosynthesis; Histidine metabolism; Tyrosine metabolism; Phenylalanine metabolism; Chlorocyclohexane and chlorobenzene degradation; Benzoate degradation; Fluorobenzoate degradation; Tryptophan metabolism; Phenylalanine, tyrosine and tryptophan biosynthesis; Novobiocin biosynthesis; beta-Alanine metabolism; Taurine and hypotaurine metabolism; Phosphonate and phosphinate metabolism; Selenocompound metabolism; Cyanoamino acid metabolism; D-Amino acid metabolism; Glutathione metabolism; Starch and sucrose metabolism; Amino sugar and nucleotide sugar metabolism; Streptomycin biosynthesis; Polyketide sugar unit biosynthesis; Acarbose and validamycin biosynthesis; Lipopolysaccharide biosynthesis; Biosynthesis of various nucleotide sugars; Exopolysaccharide biosynthesis; Peptidoglycan biosynthesis; Teichoic acid biosynthesis; Glycerolipid metabolism; Inositol phosphate metabolism; Glycerophospholipid metabolism; alpha-Linolenic acid metabolism; Pyruvate metabolism; Xylene degradation; Toluene degradation; Chloroalkane and chloroalkene degradation; Naphthalene degradation; Aminobenzoate degradation; Glyoxylate and dicarboxylate metabolism; Nitrotoluene degradation; Propanoate metabolism; Styrene degradation; Butanoate metabolism; C5-Branched dibasic acid metabolism; One carbon pool by folate; Methane metabolism; Carbon fixation by Calvin cycle; Other carbon fixation pathways; Thiamine metabolism; Riboflavin metabolism; Vitamin B6 metabolism; Nicotinate and nicotinamide metabolism; Pantothenate and CoA biosynthesis; Biotin metabolism; Lipoic acid metabolism; Folate biosynthesis; Atrazine degradation; Porphyrin metabolism; Terpenoid backbone biosynthesis; Carotenoid biosynthesis; Pinene, camphor and geraniol degradation; Nitrogen metabolism; Sulfur metabolism; Caprolactam degradation; Degradation of flavonoids; Steroid degradation; Biosynthesis of various alkaloids; Biosynthesis of various other secondary metabolites; Biosynthesis of various antibiotics; Biosynthesis of various plant secondary metabolites; Biosynthesis of unsaturated fatty acids
